One subsystem of pelargonidin_model (AndrasHartmann/OptPipe), a genome-scale metabolic model of an organism or community that the file does not name: 13 reactions and 30 genes.

1. cyto-bd-complex
   2 H+ [cytoplasm] + Ubiquinol-8 [cytoplasm] + 0.5 O2 [cytoplasm] -> 2 H+ [extracellular] + H2O [cytoplasm] + Ubiquinone-8 [cytoplasm]
   Genes: cydA and cydB

2. ATPase
   4 H+ [extracellular] + ADP C10H12N5O10P2 [cytoplasm] + Phosphate [cytoplasm] <-> H+ [cytoplasm] + ATP C10H12N5O13P3 [cytoplasm] + H2O [cytoplasm]
   Genes: atpI and atpB and atpE and atpF and atpH and atpA and atpG and atpD and atpC

3. ndh
   H+ + NADH + Ubiquinone-8 -> NAD+ + Ubiquinol-8  (cytoplasm)
   Genes: ndh

4. trxB
   H+ + NADPH + Oxidized thioredoxin -> NADP+ + Reduced thioredoxin  (cytoplasm)
   Genes: trxB

5. glpD
   Ubiquinone-8 + Glycerol 3-phosphate -> Dihydroxyacetone phosphate + Ubiquinol-8  (cytoplasm)
   Genes: glpD Closed in the default model.

6. narGHIJ
   2 H+ [cytoplasm] + Ubiquinol-8 [cytoplasm] + Nitrate [cytoplasm] -> 2 H+ [extracellular] + H2O [cytoplasm] + Ubiquinone-8 [cytoplasm] + Nitrite [cytoplasm]
   Genes: narG and narH and narI and narJ Closed in the default model.

7. dld2
   Ubiquinone-8 + D-Lactate -> Pyruvate + Ubiquinol-8  (cytoplasm)
   Genes: dld2 Closed in the default model.

8. ldh
   H+ + NADH + Pyruvate <-> NAD+ + L-Lactate  (cytoplasm)
   Genes: ldh

9. lldD
   L-Lactate + Ubiquinone-8 -> Pyruvate + Ubiquinol-8  (cytoplasm)
   Genes: lldD Closed in the default model.

10. pqo
   H2O + Pyruvate + Ubiquinone-8 -> CO2 + Acetate + Ubiquinol-8  (cytoplasm)
   Genes: poxB

11. bc1-aa3-complex
   6 H+ [cytoplasm] + Ubiquinol-8 [cytoplasm] + 0.5 O2 [cytoplasm] -> 6 H+ [extracellular] + H2O [cytoplasm] + Ubiquinone-8 [cytoplasm]
   Genes: qcrC and qcrA and qcrB and ctaD and ctaC and ctaE and ctaF

12. katA
   2 Hydrogen peroxide -> O2  (cytoplasm)
   Genes: katA Closed in the default model.

13. combineComplexes
   4 H+ [cytoplasm] + Ubiquinol-8 [cytoplasm] + 0.5 O2 [cytoplasm] -> 4 H+ [extracellular] + H2O [cytoplasm] + Ubiquinone-8 [cytoplasm] Closed in the default model.

Genes: ldh, poxB, cydA, cydB, atpI, atpB, atpE, atpF, atpH, atpA, atpG, atpD, atpC, ndh, trxB, lldD, glpD, narG, narH, narI, narJ, dld2, qcrC, qcrA, qcrB, ctaD, ctaC, ctaE, ctaF, katA

Subsystem: Oxidative Phosphorylation